Folate metabolism in Salmonella enterica subsp enterica serovar Agona str 51 E 09
Subsystem of AGORA2 Salmonella enterica subsp enterica serovar Agona str 51 E 09, a genome-scale metabolic model of Salmonella enterica subsp enterica serovar Agona str 51 E 09, version 2.01. It holds 28 reactions and 29 genes.

reaction | equation | compartment | EC | gene rule | PMID
ADCS: 4-amino-4-deoxychorismate synthase | chorismate + L-glutamine -> 4-amino-4-deoxychorismate + L-glutamate | cytosol | 2.6.1.85 | 1265628.3.2151_21.peg or 1265628.3.578_22.peg | -
ADCL: 4-aminobenzoate synthase | 4-amino-4-deoxychorismate -> 4-Aminobenzoate + H+ + Pyruvate | cytosol | 4.1.3.38 | 1265628.3.2056.peg | -
DHPS: dihydropteroate synthase | 2-Amino-4-hydroxy-6-hydroxymethyl-7,8-dihydropteridine + 4-Aminobenzoate -> Dihydropteroate + H2O | cytosol | 2.5.1.15 | (SA51_RS09235 or WP_000764711.1) or WP_000445179.1 | -
DHFS: dihydrofolate synthase | ATP + Dihydropteroate + L-glutamate -> ADP + 7,8-Dihydrofolate + H+ + phosphate | cytosol | 6.3.2.12 | 1265628.3.2213_11_19.peg | -
DHFOR2: dihydrofolate reductase | 7,8-Dihydrofolate + NADP+ <-> Folate + NADPH | cytosol | 1.5.1.3 | SA51_RS08070 or WP_000624379.1 | -
DHFR: Dihydrofolate Reductase | 7,8-Dihydrofolate + H+ + NADPH <-> NADP+ + 5,6,7,8-Tetrahydrofolate | cytosol | 1.5.1.3 | 1265628.3.220_12.peg | -
5MTHFGLUNFT: 5-Formyltetrahydrofolate:L-glutamate N-formiminotransferase | 5-formyltetrahydrofolate(2-) + L-glutamate <-> H+ + N-Formyl-L-glutamate + 5,6,7,8-Tetrahydrofolate | cytosol | - | WP_001285165.1 or SA51_RS25315 | -
FPGS_tm: TetrahydrofolateL-glutamate gamma-ligase (ADP-forming) | ATP + L-glutamate + 5,6,7,8-Tetrahydrofolate -> ADP + H+ + phosphate + Tetrahydrofolyl-[Glu](2) | cytosol | 6.3.2.17 | 1265628.3.2213_11_19.peg | -
GLUFORT: Glutamate formiminotransferase (EC 2.1.2.5) @ Glutamate formyltransferase | 5-Formiminotetrahydrofolate + L-glutamate <-> N-Formimidoyl-L-glutamate + H+ + 5,6,7,8-Tetrahydrofolate | cytosol | 2.1.2.5 | WP_001285165.1 or SA51_RS25315 | -
GLYCL: Glycine Cleavage System | Glycine + NAD+ + 5,6,7,8-Tetrahydrofolate -> CO2 + 5,10-Methylenetetrahydrofolate + NADH + Ammonium | cytosol | 2.1.2.10 | WP_024141592.1 or (WP_001028589.1 or SA51_RS11015) | -
METFR: methylenetetrahydrofolate reductase NADPH2 | 5-Methyltetrahydrofolate + NADP+ <-> 2 H+ + 5,10-Methylenetetrahydrofolate + NADPH | cytosol | 1.5.1.20 | SA51_RS18755 or WP_000007508.1 | -
MTHFD: Methylenetetrahydrofolate Dehydrogenase (NADP) | 5,10-Methylenetetrahydrofolate + NADP+ <-> 5,10-Methenyltetrahydrofolate + NADPH | cytosol | 1.5.1.5 | SA51_RS13445 and SA51_RS13445 | -
FOMETR: aminomethyltransferase | 5-formyltetrahydrofolate(2-) + H+ <-> H2O + 5,10-Methenyltetrahydrofolate | cytosol | - | SA51_RS11015 or WP_001028589.1 | -
MTHFC: Methenyltetrahydrofolate Cyclohydrolase | H2O + 5,10-Methenyltetrahydrofolate <-> 10-Formyltetrahydrofolate + H+ | cytosol | 3.5.4.9 | SA51_RS13445 and SA51_RS13445 | -
FPGS7: Folylpolyglutamate Synthetase (10Fthf) | 10-Formyltetrahydrofolate + ATP + 4 L-glutamate -> 10-formyltetrahydrofolate-[Glu](5) + ADP + 3 H2O + H+ + phosphate | cytosol | 6.3.2.17 | SA51_RS17030 and SA51_RS17030 | -
FTHFD: formyltetrahydrofolate deformylase | 10-Formyltetrahydrofolate + H2O -> Formate + H+ + 5,6,7,8-Tetrahydrofolate | cytosol | 3.5.1.10 | SA51_RS15210 or WP_001191152.1 | -
THFHL: rxn03005 | N2-Formyl-N1-(5-phospho-D-ribosyl)glycinamide + 2 H+ + 5,6,7,8-Tetrahydrofolate <-> N1-(5-Phospho-D-ribosyl)glycinamide + H2O + 5,10-Methenyltetrahydrofolate | cytosol | - | SA51_RS11015 or WP_001028589.1 | -
FOLD3: dihydropteroate synthase | 2-Amino-4-hydroxy-6-hydroxymethyl-7,8-dihydropteridine diphosphate + 4-Aminobenzoate -> Dihydropteroate + Diphosphate | cytosol | 2.5.1.15 | 1265628.3.479.peg | -
DAPMDH: Meso-diaminopimelate D-dehydrogenase | meso-2,6-Diaminoheptanedioate + H2O + NADP+ <-> H+ + L-2-Amino-6-oxopimelate + NADPH + Ammonium | cytosol | 1.4.1.16 | 1265628.3.26.peg | -
DNTPPA: Dihydroneopterin triphosphate pyrophosphatase | 7,8-dihydroneopterin 3-triphosphate(4-) + H2O -> Dihydroneopterin monophosphate + H+ + Diphosphate | cytosol | 3.6.1.- | - | -
DNMPPA: Dihydroneopterin monophosphate dephosphorylase | Dihydroneopterin monophosphate + H2O -> Dihydroneopterin + phosphate | cytosol | 3.6.1.- | - | -
DHNPA: dihydroneopterin aldolase | Dihydroneopterin -> 2-Amino-4-hydroxy-6-hydroxymethyl-7,8-dihydropteridine + glycolaldehyde | cytosol | 4.1.2.25 | 1265628.3.3349_7.peg | -
HPPK: 2-amino-4-hydroxy-6-hydroxymethyldihydropteridine diphosphokinase | 2-Amino-4-hydroxy-6-hydroxymethyl-7,8-dihydropteridine + ATP -> 2-Amino-4-hydroxy-6-hydroxymethyl-7,8-dihydropteridine diphosphate + AMP + H+ | cytosol | 2.7.6.3 | 1265628.3.4181.peg | -
FTHFCL: 5-Formethyltetrahydrofolate Cyclo-Ligase | 5-formyltetrahydrofolate(2-) + ATP -> ADP + 5,10-Methenyltetrahydrofolate + phosphate | cytosol | 6.3.3.2 | (WP_006493293.1 or SA51_RS07475) or WP_001263741.1 | -
r0120: GTP 7, 8-8, 9-Dihydrolase | GTP + H2O -> Formamidopyrimidine nucleoside triphosphate | cytosol | 3.5.4.16 | SA51_RS26670 | -
r0775: Formamidopyrimidine Nucleoside Triphosphate 7, 8-8, 9-Dihydrolase | Formamidopyrimidine nucleoside triphosphate + H2O -> 2,5-Diaminopyrimidine nucleoside triphosphate + Formate + H+ | cytosol | 3.5.4.16 | SA51_RS26670 | -
r0777: GTP 7, 8-8, 9-Dihydrolase | 2,5-Diaminopyrimidine nucleoside triphosphate -> 2,5-Diamino-6-(5-triphosphoryl-3,4-trihydroxy-2-oxopentyl)- amino-4-oxopyrimidine | cytosol | 3.5.4.16 | SA51_RS26670 | -
r0708: 2-Amino-4-Hydroxy-6- (Erythro-1, 2, 3-Trihydroxypropyl) Dihydropteridine Triphosphate 7, 8-8, 9-Dihydrolase | 7,8-dihydroneopterin 3-triphosphate(4-) + H2O -> 2,5-Diamino-6-(5-triphosphoryl-3,4-trihydroxy-2-oxopentyl)- amino-4-oxopyrimidine | cytosol | 3.5.4.16 | SA51_RS26670 | -

Genes: WP_001285165.1, SA51_RS25315, 1265628.3.2056.peg, 1265628.3.2151_21.peg, 1265628.3.578_22.peg, 1265628.3.26.peg, SA51_RS08070, WP_000624379.1, 1265628.3.220_12.peg, 1265628.3.2213_11_19.peg, 1265628.3.3349_7.peg, SA51_RS09235, WP_000764711.1, WP_000445179.1, 1265628.3.479.peg, SA51_RS11015, WP_001028589.1, SA51_RS17030, WP_006493293.1, SA51_RS07475, WP_001263741.1, SA51_RS15210, WP_001191152.1, WP_024141592.1, 1265628.3.4181.peg, SA51_RS18755, WP_000007508.1, SA51_RS13445, SA51_RS26670